Path2Models BMID000000141376: Carotenoid biosynthesis
Organism: Phenylobacterium zucineum (strain HLK1)
3 reactions and 1 gene.
The model assigns no subsystems; reactions are grouped by the KEGG pathway of their KEGG reaction, so a group may be only a fragment of its pathway. Arrows are two-way because the pipeline did not curate directions.

- 2 Geranylgeranyl diphosphate <=> diphosphate(3-) + (1R,2R,3R)-prephytoene diphosphate in the intracellular. Geranylgeranyl-diphosphate:geranylgeranyl-diphosphate geranylgeranyltransferase (EC 2.5.1.32, 2.5.1.99), encoded by PHZ_c1950. KEGG R02065.
- diphosphate(3-) + 15-cis-phytoene <=> (1R,2R,3R)-prephytoene diphosphate in the intracellular. prephytoene diphosphate:geranylgeranyl-diphosphate geranylgeranyltransferase (EC 2.5.1.32), encoded by PHZ_c1950. KEGG R04218.
- diphosphate(3-) + all-trans-phytoene <=> (1R,2R,3R)-prephytoene diphosphate in the intracellular. prephytoene diphosphate:geranylgeranyl-diphosphate geranylgeranyltransferase (EC 2.5.1.32, 2.5.1.99), encoded by PHZ_c1950. KEGG R07270.